# Metabolic pathways - Leisingera sp. NJS201 (part 6 of 8)
KEGG pathway lev01100
Organism: Leisingera sp. NJS201 (Prokaryotes > Bacteria > Alphaproteobacteria > Leisingera)
The steps and any description are KEGG's general ones. This genome's genes are matched to them by orthology.

## Further reactions
- 1-Acyl-sn-glycerol 3-phosphate <=> Phosphatidate. Phosphatidate + CoA <=> 1-Acyl-sn-glycerol 3-phosphate + Acyl-CoA (R02241, EC 2.3.1.51). Catalysed by 1-acyl-sn-glycerol-3-phosphate acyltransferase: ETW23_16155.
- 2,5-Dioxopentanoate <=> 2-Oxoglutarate. 2,5-Dioxopentanoate + NADP+ + H2O <=> 2-Oxoglutarate + NADPH + H+ (R00264, EC 1.2.1.3). Catalysed by aldehyde dehydrogenase (NAD+): ETW23_15515, ETW23_19150, ETW23_19200, ETW23_21270, ETW23_22590, ETW23_22675.
- (S)-1-Pyrroline-5-carboxylate <=> L-Proline. L-Proline + NAD+ <=> (S)-1-Pyrroline-5-carboxylate + NADH + H+ (R01248, EC 1.5.1.2). Catalysed by pyrroline-5-carboxylate reductase: ETW23_13530, ETW23_17220, proC.
- N6-Hydroxy-L-lysine <=> N6-Acetyl-N6-hydroxy-L-lysine. Acetyl-CoA + N6-Hydroxy-L-lysine <=> CoA + N6-Acetyl-N6-hydroxy-L-lysine (R03168, EC 2.3.1.102). Catalysed by acetyl CoA:N6-hydroxylysine acetyl transferase: ETW23_03120.
- Prephenate <=> 3-(4-Hydroxyphenyl)pyruvate. Prephenate + NAD+ <=> 3-(4-Hydroxyphenyl)pyruvate + CO2 + NADH + H+ (R01728, EC 1.3.1.12). Catalysed by cyclohexadieny/prephenate dehydrogenase: ETW23_13890.
- Succinate semialdehyde <=> Succinate. Succinate semialdehyde + NAD+ + H2O <=> Succinate + NADH + H+ (R00713, EC 1.2.1.16). Catalysed by succinate-semialdehyde dehydrogenase / glutarate-semialdehyde dehydrogenase: ETW23_01990, ETW23_18885.
- Succinate semialdehyde <=> Succinate. Succinate semialdehyde + NADP+ + H2O <=> Succinate + NADPH + H+ (R00714, EC 1.2.1.16, 1.2.1.79). Catalysed by succinate-semialdehyde dehydrogenase / glutarate-semialdehyde dehydrogenase: ETW23_01990, ETW23_18885.
- L-Arogenate <=> L-Tyrosine. L-Arogenate + NAD+ <=> L-Tyrosine + CO2 + NADH + H+ (R00732, EC 1.3.1.43). Catalysed by cyclohexadieny/prephenate dehydrogenase: ETW23_13890.
- L-Arogenate <=> L-Phenylalanine. L-Arogenate <=> L-Phenylalanine + H2O + CO2 (R00691, EC 4.2.1.51, 4.2.1.91). Catalysed by cyclohexadienyl dehydratase: ETW23_23070; prephenate dehydratase: ETW23_16750.
- D-Glucose 1-phosphate <=> D-Glucose 6-phosphate (R08639, EC 5.4.2.2). Catalysed by phosphomannomutase / phosphoglucomutase: ETW23_13370.
- D-Arginine <=> 5-Guanidino-2-oxopentanoate. D-Arginine + Acceptor + H2O <=> 5-Guanidino-2-oxopentanoate + Ammonia + Reduced acceptor (R11018, EC 1.4.99.6). Catalysed by D-arginine dehydrogenase: ETW23_14300.
- Hexadecanoic acid <=> Palmitoyl-CoA. ATP + Hexadecanoic acid + CoA <=> AMP + Palmitoyl-CoA + Diphosphate (R01280, EC 6.2.1.3). Catalysed by long-chain-fatty-acid---CoA ligase: ETW23_08420, ETW23_18725, ETW23_19085.
- Ubiquinone + NADH + H+ => Ubiquinol + NAD+. Ubiquinone + NADH + H+ + 4 H+ <=> Ubiquinol + NAD+ + 4 H+ (R11945, EC 7.1.1.2). Catalysed by NADH-quinone oxidoreductase subunit A: ETW23_06810; NADH-quinone oxidoreductase subunit B: ETW23_06815; NADH-quinone oxidoreductase subunit C: ETW23_06820; NADH-quinone oxidoreductase subunit D: ETW23_06825; NADH-quinone oxidoreductase subunit F: nuoF (ETW23_06840); NADH-quinone oxidoreductase subunit G: ETW23_06860; NADH-quinone oxidoreductase subunit H: nuoH (ETW23_06870); NADH-quinone oxidoreductase subunit I: nuoI (ETW23_06880); NADH-quinone oxidoreductase subunit J: ETW23_06890; NADH-quinone oxidoreductase subunit K: nuoK (ETW23_06895); NADH-quinone oxidoreductase subunit L: ETW23_06900; NADH-quinone oxidoreductase subunit M: ETW23_06905; NADH-quinone oxidoreductase subunit N: nuoN (ETW23_06910).
- D-Ribose 5-phosphate <=> 5-Phospho-alpha-D-ribose 1-diphosphate. ATP + D-Ribose 5-phosphate <=> AMP + 5-Phospho-alpha-D-ribose 1-diphosphate (R01049, EC 2.7.6.1). Catalysed by ribose-phosphate pyrophosphokinase: prs (ETW23_03645), ETW23_13770.
- Thiosulfate <=> Sulfate. Thiosulfate + 5 H2O + 8 Ferricytochrome c <=> 2 Sulfate + 8 Ferrocytochrome c + 10 H+ (R10151). Catalysed by L-cysteine S-thiosulfotransferase: soxA (ETW23_08340); L-cysteine S-thiosulfotransferase: soxX (ETW23_08325); S-sulfosulfanyl-L-cysteine sulfohydrolase: soxB (ETW23_08345); sulfane dehydrogenase subunit SoxC: soxC (ETW23_08350); sulfur-oxidizing protein SoxY: soxY (ETW23_08330); sulfur-oxidizing protein SoxZ: soxZ (ETW23_08335); S-disulfanyl-L-cysteine oxidoreductase SoxD: ETW23_08355.
- 2-Oxoadipate <=> Glutaryl-CoA. 2-Oxoadipate + CoA + NAD+ <=> Glutaryl-CoA + CO2 + NADH + H+ (R01933, EC 1.2.1.-). Catalysed by dihydrolipoyl dehydrogenase: lpdA; 2-oxoglutarate dehydrogenase E2 component (dihydrolipoamide succinyltransferase): odhB.
- Malonyl-[acyl-carrier protein] + Hexadecanoyl-[acp] <=> 3-Oxostearoyl-[acp]. Hexadecanoyl-[acp] + Malonyl-[acyl-carrier protein] <=> 3-Oxostearoyl-[acp] + Acyl-carrier protein + CO2 (R07762, EC 2.3.1.179, 2.3.1.41). Catalysed by 3-oxoacyl-[acyl-carrier-protein] synthase I: ETW23_02765; 3-oxoacyl-[acyl-carrier-protein] synthase II: fabF.
- 3-Oxostearoyl-[acp] <=> (3R)-3-Hydroxyoctadecanoyl-[acyl-carrier protein]. 3-Oxostearoyl-[acp] + NADPH + H+ <=> (3R)-3-Hydroxyoctadecanoyl-[acyl-carrier protein] + NADP+ (R07763, EC 1.1.1.100). Catalysed by 3-oxoacyl-[acyl-carrier protein] reductase: ETW23_06975, fabG, ETW23_21345.
- (3R)-3-Hydroxyoctadecanoyl-[acyl-carrier protein] <=> (2E)-Octadecenoyl-[acp]. (3R)-3-Hydroxyoctadecanoyl-[acyl-carrier protein] <=> (2E)-Octadecenoyl-[acp] + H2O (R07764, EC 2.3.1.-, 4.2.1.-). Catalysed by 3-hydroxyacyl-[acyl-carrier-protein] dehydratase: fabZ.
- (2E)-Octadecenoyl-[acp] <=> Octadecanoyl-[acyl-carrier protein]. (2E)-Octadecenoyl-[acp] + NADH + H+ <=> Octadecanoyl-[acyl-carrier protein] + NAD+ (R07765, EC 1.3.1.9). Catalysed by enoyl-[acyl-carrier protein] reductase I: ETW23_02760, fabI.
- Retinol <=> Retinal. Retinol + NAD+ <=> Retinal + NADH + H+ (R02124, EC 1.1.1.1). Catalysed by alcohol dehydrogenase: ETW23_17120; S-(hydroxymethyl)glutathione dehydrogenase / alcohol dehydrogenase: ETW23_14725.
- CoA <=> Acyl-carrier protein. CoA + Apo-[acyl-carrier protein] <=> Adenosine 3',5'-bisphosphate + Acyl-carrier protein (R01625, EC 2.7.8.7). Catalysed by holo-[acyl-carrier protein] synthase: ETW23_18095.
- Pantetheine 4'-phosphate <=> Dephospho-CoA. Dephospho-CoA + H2O <=> Pantetheine 4'-phosphate + AMP (R03036, EC 3.6.1.9). Catalysed by nucleoside triphosphate diphosphatase: ETW23_11510.
- Acetoacetyl-CoA <=> Acetoacetate. Succinyl-CoA + Acetoacetate <=> Succinate + Acetoacetyl-CoA (R00410, EC 2.8.3.5). Catalysed by 3-oxoacid CoA-transferase subunit A: ETW23_04635; 3-oxoacid CoA-transferase subunit B: ETW23_04630.
- Acetoacetyl-CoA <=> Acetoacetate. ATP + Acetoacetate + CoA <=> AMP + Diphosphate + Acetoacetyl-CoA (R01357, EC 6.2.1.16). Catalysed by acetoacetyl-CoA synthetase: ETW23_23000.
- Acetoacetyl-CoA <=> (S)-3-Hydroxybutanoyl-CoA. (S)-3-Hydroxybutanoyl-CoA + NADP+ <=> Acetoacetyl-CoA + NADPH + H+ (R01976, EC 1.1.1.157). Catalysed by 3-hydroxybutyryl-CoA dehydrogenase: ETW23_17990.
- (S)-3-Hydroxybutanoyl-CoA <=> (R)-3-Hydroxybutanoyl-CoA (R03276, EC 5.1.2.3). Catalysed by 3-hydroxyacyl-CoA dehydrogenase / enoyl-CoA hydratase / 3-hydroxybutyryl-CoA epimerase: ETW23_08110.
- (R)-3-Hydroxybutanoyl-CoA <=> Poly-beta-hydroxybutyrate. n (R)-3-Hydroxybutanoyl-CoA <=> Poly-beta-hydroxybutyrate + n CoA (R04254, EC 2.3.1.304). Catalysed by poly[(R)-3-hydroxyalkanoate] polymerase subunit PhaC: phaC (ETW23_12035).
- Poly-beta-hydroxybutyrate <=> (R)-3-((R)-3-Hydroxybutanoyloxy)butanoate. Poly-beta-hydroxybutyrate + H2O <=> Poly[(R)-3-hydroxybutanoate]x + (R)-3-((R)-3-Hydroxybutanoyloxy)butanoate (R05118, EC 3.1.1.75). Catalysed by poly(3-hydroxybutyrate) depolymerase: phaZ (ETW23_12040).
- Episterol <=> 5,7,24(28)-Ergostatrienol. Episterol + 2 Ferrocytochrome b5 + Oxygen + 2 H+ <=> 5,7,24(28)-Ergostatrienol + 2 Ferricytochrome b5 + 2 H2O (R07505). Catalysed by Delta7-sterol 5-desaturase: ETW23_11925.
- Propanoyl-CoA <=> Propanoyl phosphate. Propanoyl-CoA + Orthophosphate <=> Propanoyl phosphate + CoA (R00921, EC 2.3.1.8). Catalysed by phosphate acetyltransferase: pta.
- 2-Chloro-3-oxoadipate <=> 2,5-Dichloro-4-oxohex-2-enedioate. 2,5-Dichloro-4-oxohex-2-enedioate + 2 NADH + 2 H+ <=> 2-Chloro-3-oxoadipate + Hydrochloric acid + 2 NAD+ (R06848, EC 1.3.1.32). Catalysed by maleylacetate reductase: ETW23_02895.
- L-Glutamate <=> L-Glutamine. L-Glutamine + H2O <=> L-Glutamate + Ammonia (R00256, EC 3.5.1.2, 6.3.5.5). Catalysed by carbamoyl-phosphate synthase large subunit: carB; carbamoyl-phosphate synthase small subunit: carA; phosphoribosylformylglycinamidine synthase subunit PurQ / glutaminase: purQ.
- L-Glutamate <=> D-Glutamate (R00260, EC 5.1.1.3). Catalysed by glutamate racemase: murI (ETW23_10030).
- 2-Oxoglutarate <=> L-Glutamate. 2 L-Glutamate + NADP+ <=> L-Glutamine + 2-Oxoglutarate + NADPH + H+ (R00114, EC 1.4.1.13). Catalysed by glutamate synthase (NADPH) large chain: gltB; glutamate synthase (NADPH) small chain: ETW23_19870.
- L-Glutamate <=> (S)-1-Pyrroline-5-carboxylate. (S)-1-Pyrroline-5-carboxylate + NAD+ + 2 H2O <=> L-Glutamate + NADH + H+ (R00707, EC 1.2.1.88). Catalysed by RHH-type transcriptional regulator, proline utilization regulon repressor / proline dehydrogenase / delta 1-pyrroline-5-carboxylate dehydrogenase: putA.
- 2-Oxoglutarate <=> L-Glutamate. L-Glutamate + NAD+ + H2O <=> 2-Oxoglutarate + Ammonia + NADH + H+ (R00243, EC 1.4.1.3). Catalysed by glutamate dehydrogenase (NAD(P)+): ETW23_05470.
- Glyoxylate <=> Glycolate. Glycolate + NADP+ <=> Glyoxylate + NADPH + H+ (R00465, EC 1.1.1.79). Catalysed by glyoxylate/hydroxypyruvate reductase: ETW23_04310.
- (4R)-4-Hydroxy-2-oxoglutarate <=> L-erythro-4-Hydroxyglutamate. L-erythro-4-Hydroxyglutamate + 2-Oxoglutarate <=> (4R)-4-Hydroxy-2-oxoglutarate + L-Glutamate (R05052, EC 2.6.1.1). Catalysed by aspartate aminotransferase: ETW23_12200, ETW23_23680; aspartate aminotransferase: ETW23_02145.
- L-erythro-4-Hydroxyglutamate <=> L-1-Pyrroline-3-hydroxy-5-carboxylate. L-1-Pyrroline-3-hydroxy-5-carboxylate + NAD+ + 2 H2O <=> L-erythro-4-Hydroxyglutamate + NADH + H+ (R04444, EC 1.2.1.88). Catalysed by RHH-type transcriptional regulator, proline utilization regulon repressor / proline dehydrogenase / delta 1-pyrroline-5-carboxylate dehydrogenase: putA.
- L-erythro-4-Hydroxyglutamate <=> L-1-Pyrroline-3-hydroxy-5-carboxylate. L-1-Pyrroline-3-hydroxy-5-carboxylate + NADP+ + 2 H2O <=> L-erythro-4-Hydroxyglutamate + NADPH + H+ (R04445, EC 1.2.1.88). Catalysed by RHH-type transcriptional regulator, proline utilization regulon repressor / proline dehydrogenase / delta 1-pyrroline-5-carboxylate dehydrogenase: putA.
- L-erythro-4-Hydroxyglutamate <=> L-4-Hydroxyglutamate semialdehyde. L-erythro-4-Hydroxyglutamate + NADH + H+ <=> L-4-Hydroxyglutamate semialdehyde + NAD+ + H2O (R05051, EC 1.2.1.88). Catalysed by RHH-type transcriptional regulator, proline utilization regulon repressor / proline dehydrogenase / delta 1-pyrroline-5-carboxylate dehydrogenase: putA.
- (4R)-4-Hydroxy-2-oxoglutarate <=> L-erythro-4-Hydroxyglutamate. D-Aspartate + (4R)-4-Hydroxy-2-oxoglutarate <=> Oxaloacetate + L-erythro-4-Hydroxyglutamate (R05053, EC 2.6.1.21). Catalysed by D-alanine transaminase: ETW23_17055.
- Glyoxylate <=> Glycolate. Glycolate + Acceptor <=> Glyoxylate + Reduced acceptor (R00476, EC 1.1.99.14). Catalysed by glycolate dehydrogenase FAD-linked subunit: ETW23_01955; glycolate dehydrogenase FAD-binding subunit: ETW23_01960; glycolate dehydrogenase iron-sulfur subunit: glcF.
- L-Serine + Glyoxylate <=> Glycine + Hydroxypyruvate. L-Serine + Pyruvate <=> Hydroxypyruvate + L-Alanine (R00585, EC 2.6.1.51). Catalysed by alanine-glyoxylate transaminase / serine-glyoxylate transaminase / serine-pyruvate transaminase: ETW23_24100.
- Glycine <=> L-2-Amino-3-oxobutanoic acid. Acetyl-CoA + Glycine <=> CoA + L-2-Amino-3-oxobutanoic acid (R00371, EC 2.3.1.29). Catalysed by glycine C-acetyltransferase: ETW23_19335.
- Glycine <=> L-Threonine. L-Threonine <=> Glycine + Acetaldehyde (R00751, EC 4.1.2.48). Catalysed by threonine aldolase: ETW23_13745, ETW23_18795.
- Pyruvate <=> (S)-Lactate. (S)-Lactate + 2 Ferricytochrome c <=> Pyruvate + 2 Ferrocytochrome c + 2 H+ (R00196, EC 1.1.2.3). Catalysed by L-lactate dehydrogenase (cytochrome): ETW23_03065.
- Acetate <=> Acetyl adenylate. ATP + Acetate <=> Diphosphate + Acetyl adenylate (R00316, EC 6.2.1.1). Catalysed by acetyl-CoA synthetase: ETW23_06785, acs.
- Acetyl adenylate <=> Acetyl-CoA. Acetyl adenylate + CoA <=> AMP + Acetyl-CoA (R00236, EC 6.2.1.1). Catalysed by acetyl-CoA synthetase: ETW23_06785, acs.
- Acetaldehyde <=> Acetate. Acetaldehyde + NAD+ + H2O <=> Acetate + NADH + H+ (R00710, EC 1.2.1.3). Catalysed by aldehyde dehydrogenase (NAD+): ETW23_15515, ETW23_19150, ETW23_19200, ETW23_21270, ETW23_22590, ETW23_22675.
- Acetaldehyde <=> Acetate. Acetaldehyde + NADP+ + H2O <=> Acetate + NADPH + H+ (R00711, EC 1.2.1.-). Catalysed by aldehyde dehydrogenase: ETW23_18620.
- Phosphonoacetaldehyde <=> Phosphonoacetate. Phosphonoacetaldehyde + NAD+ + H2O <=> Phosphonoacetate + NADH + H+ (R04251, EC 1.2.1.-). Catalysed by phosphonoacetaldehyde dehydrogenase: phnY (ETW23_23990).
- Phosphonoacetate <=> Acetate. Phosphonoacetate + H2O <=> Acetate + Orthophosphate (R00318, EC 3.11.1.2). Catalysed by phosphonoacetate hydrolase: phnA (ETW23_23985).
- Methylphosphonate <=> alpha-D-Ribose 1-methylphosphonate 5-triphosphate. ATP + Methylphosphonate <=> alpha-D-Ribose 1-methylphosphonate 5-triphosphate + Adenine (R10185, EC 2.7.8.37). Catalysed by alpha-D-ribose 1-methylphosphonate 5-triphosphate synthase subunit PhnL: phnL (ETW23_02580); alpha-D-ribose 1-methylphosphonate 5-triphosphate synthase subunit PhnH: phnH (ETW23_02560); alpha-D-ribose 1-methylphosphonate 5-triphosphate synthase subunit PhnG: phnG (ETW23_02555).
- alpha-D-Ribose 1-methylphosphonate 5-triphosphate <=> alpha-D-Ribose 1-methylphosphonate 5-phosphate. alpha-D-Ribose 1-methylphosphonate 5-triphosphate + H2O <=> alpha-D-Ribose 1-methylphosphonate 5-phosphate + Diphosphate (R10186, EC 3.6.1.63). Catalysed by alpha-D-ribose 1-methylphosphonate 5-triphosphate diphosphatase: ETW23_02595, ETW23_13655.
- alpha-D-Ribose 1-methylphosphonate 5-phosphate <=> alpha-D-Ribose 1,2-cyclic phosphate 5-phosphate. alpha-D-Ribose 1-methylphosphonate 5-phosphate + S-Adenosyl-L-methionine + Reduced acceptor <=> alpha-D-Ribose 1,2-cyclic phosphate 5-phosphate + Methane + L-Methionine + 5'-Deoxyadenosine + Acceptor (R10204, EC 4.7.1.1). Catalysed by alpha-D-ribose 1-methylphosphonate 5-phosphate C-P lyase: ETW23_02570.
- alpha-D-Ribose 1,2-cyclic phosphate 5-phosphate <=> D-Ribose 1,5-bisphosphate. alpha-D-Ribose 1,2-cyclic phosphate 5-phosphate + H2O <=> D-Ribose 1,5-bisphosphate (R10205, EC 3.1.4.55). Catalysed by phosphoribosyl 1,2-cyclic phosphate phosphodiesterase: ETW23_05005.
- D-Ribose 1,5-bisphosphate <=> 5-Phospho-alpha-D-ribose 1-diphosphate. D-Ribose 1,5-bisphosphate + ATP <=> 5-Phospho-alpha-D-ribose 1-diphosphate + ADP (R06836, EC 2.7.4.23). Catalysed by ribose 1,5-bisphosphokinase: phnN (ETW23_02585).
- (S)-Lactate <=> Lactoyl-CoA. Lactoyl-CoA + Propanoate <=> (S)-Lactate + Propanoyl-CoA (R01449, EC 2.8.3.1). Catalysed by propionate CoA-transferase: ETW23_04020.
- Pyruvate <=> (R)-Lactate. (R)-Lactate + 2 Ferricytochrome c <=> Pyruvate + 2 Ferrocytochrome c + 2 H+ (R00197, EC 1.1.2.4). Catalysed by D-lactate dehydrogenase (cytochrome): ETW23_14340.
- Acetyl phosphate <=> Acetate. Acetyl phosphate + H2O <=> Acetate + Orthophosphate (R00317, EC 3.6.1.7). Catalysed by acylphosphatase: ETW23_11205.
- Pyruvate <=> Acetyl-CoA. Pyruvate + CoA + NAD+ <=> Acetyl-CoA + CO2 + NADH + H+ (R00209, EC 1.2.1.104). Catalysed by pyruvate dehydrogenase E1 component subunit alpha: pdhA (ETW23_10305); pyruvate dehydrogenase E1 component subunit beta: ETW23_10315; pyruvate dehydrogenase E1 component: ETW23_22360; dihydrolipoyl dehydrogenase: lpdA; pyruvate dehydrogenase E2 component (dihydrolipoyllysine-residue acetyltransferase): ETW23_10320.
- Pyruvate <=> L-Cysteine. L-Cysteine + H2O <=> Hydrogen sulfide + Pyruvate + Ammonia (R00782, EC 4.4.1.1, 4.4.1.13). Catalysed by cystathionine gamma-lyase: ETW23_22775; cysteine-S-conjugate beta-lyase: ETW23_18190.
- L-Cystine <=> Thiocysteine. L-Cystine + H2O <=> Pyruvate + Ammonia + Thiocysteine (R02408, EC 4.4.1.1, 4.4.1.13). Catalysed by cystathionine gamma-lyase: ETW23_22775; cysteine-S-conjugate beta-lyase: ETW23_18190.
- L-Cysteate <=> 3-Sulfopyruvate. L-Cysteate + 2-Oxoglutarate <=> 3-Sulfopyruvate + L-Glutamate (R02433, EC 2.6.1.1). Catalysed by aspartate aminotransferase: ETW23_12200, ETW23_23680; aspartate aminotransferase: ETW23_02145.
- Pyruvate <=> D-Alanine. D-Alanine + 2-Oxoglutarate <=> Pyruvate + D-Glutamate (R01148, EC 2.6.1.21). Catalysed by D-alanine transaminase: ETW23_17055.
- D-Alanine <=> D-Alanyl-D-alanine. ATP + 2 D-Alanine <=> ADP + Orthophosphate + D-Alanyl-D-alanine (R01150, EC 6.3.2.4). Catalysed by D-alanine-D-alanine ligase: ETW23_06465.
- Pyruvate <=> D-Alanine. D-Amino acid + Pyruvate <=> 2-Oxo acid + D-Alanine (R01344, EC 2.6.1.21). Catalysed by D-alanine transaminase: ETW23_17055.
- Pyruvate <=> Mercaptopyruvate. Mercaptopyruvate + Thioredoxin <=> Hydrogen sulfide + Pyruvate + Thioredoxin disulfide (R03105, EC 2.8.1.2). Catalysed by thiosulfate/3-mercaptopyruvate sulfurtransferase: sseA (ETW23_02140).
- D-Cysteine <=> Pyruvate. D-Cysteine + H2O <=> Hydrogen sulfide + Ammonia + Pyruvate (R01874, EC 4.4.1.15). Catalysed by D-cysteine desulfhydrase: ETW23_02450.
- 3-Sulfinylpyruvate <=> 3-Sulfino-L-alanine. 3-Sulfino-L-alanine + 2-Oxoglutarate <=> 3-Sulfinylpyruvate + L-Glutamate (R02619, EC 2.6.1.1). Catalysed by aspartate aminotransferase: ETW23_12200, ETW23_23680; aspartate aminotransferase: ETW23_02145.
- L-Cysteine + [Enzyme]-cysteine <=> [Enzyme]-S-sulfanylcysteine. [Enzyme]-cysteine + L-Cysteine <=> [Enzyme]-S-sulfanylcysteine + L-Alanine (R07460, EC 2.8.1.7). Catalysed by cysteine desulfurase: ETW23_09375.
- Sulfoacetaldehyde <=> Acetyl phosphate. Sulfoacetaldehyde + Orthophosphate <=> Acetyl phosphate + Sulfite (R05651, EC 2.3.3.15). Catalysed by sulfoacetaldehyde acetyltransferase: xsc (ETW23_02410).
- Taurine <=> Sulfoacetaldehyde. Taurine + Pyruvate <=> Sulfoacetaldehyde + L-Alanine (R05652, EC 2.6.1.77). Catalysed by taurine-pyruvate aminotransferase: ETW23_02430.
- Mercaptopyruvate <=> L-Cysteine. L-Cysteine + 2-Oxoglutarate <=> Mercaptopyruvate + Glutamate (R00896, EC 2.6.1.1). Catalysed by aspartate aminotransferase: ETW23_12200, ETW23_23680; aspartate aminotransferase: ETW23_02145.
- Phosphoenolpyruvate <=> Pyruvate. Nucleoside triphosphate + Pyruvate <=> NDP + Phosphoenolpyruvate (R02320, EC 2.7.1.40). Catalysed by pyruvate kinase: pyk.
- Oxaloacetate <=> L-Aspartate. L-Aspartate + H2O + Oxygen <=> Oxaloacetate + Ammonia + Hydrogen peroxide (R00357, EC 1.4.3.16). Catalysed by L-aspartate oxidase: ETW23_02525.
- Glycine + Glyoxylate <=> D-erythro-3-Hydroxyaspartate. D-erythro-3-Hydroxyaspartate <=> Glycine + Glyoxylate (R09718, EC 4.1.3.41). Catalysed by 3-hydroxy-D-aspartate aldolase: ETW23_24090.
- Glyoxylate <=> Glycolate. Glycolate + NAD+ <=> Glyoxylate + NADH + H+ (R00717, EC 1.1.1.26). Catalysed by glyoxylate reductase: ETW23_14350.
- 2-Oxoglutarate <=> Succinyl-CoA. 2-Oxoglutarate + CoA + NAD+ <=> Succinyl-CoA + CO2 + NADH + H+ (R08549, EC 1.2.1.105). Catalysed by 2-oxoglutarate dehydrogenase E1 component: ETW23_16120; dihydrolipoyl dehydrogenase: lpdA; 2-oxoglutarate dehydrogenase E2 component (dihydrolipoamide succinyltransferase): odhB.
- D-Glutamate <=> D-Glutamine. D-Glutamine + H2O <=> D-Glutamate + Ammonia (R01579, EC 3.5.1.2). Catalysed by phosphoribosylformylglycinamidine synthase subunit PurQ / glutaminase: purQ.
- Long-chain acyl-[acyl-carrier protein] <=> 5'-Methylthioadenosine. Acyl-[acyl-carrier protein] + S-Adenosyl-L-methionine <=> Acyl-carrier protein + 5'-Methylthioadenosine + N-Acyl-L-homoserine lactone (R08940, EC 2.3.1.184). Catalysed by acyl homoserine lactone synthase: ETW23_15940.
- 2-Methylpropanoyl-CoA <=> 2-Methylprop-2-enoyl-CoA. 2-Methylpropanoyl-CoA + Acceptor <=> 2-Methylprop-2-enoyl-CoA + Reduced acceptor (R02661, EC 1.3.8.7). Catalysed by acyl-CoA dehydrogenase: ETW23_12795, ETW23_19780.
- 2-Methylprop-2-enoyl-CoA <=> (S)-3-Hydroxyisobutyryl-CoA. 2-Methylprop-2-enoyl-CoA + H2O <=> (S)-3-Hydroxyisobutyryl-CoA (R04224, EC 4.2.1.17). Catalysed by 3-hydroxyacyl-CoA dehydrogenase / enoyl-CoA hydratase / 3-hydroxybutyryl-CoA epimerase: ETW23_08110.
- (S)-3-Hydroxyisobutyrate <=> (S)-Methylmalonate semialdehyde. (S)-3-Hydroxyisobutyrate + NAD+ <=> (S)-Methylmalonate semialdehyde + NADH + H+ (R05066, EC 1.1.1.31). Catalysed by 3-hydroxyisobutyrate dehydrogenase: ETW23_05445, ETW23_09095, mmsB (ETW23_10190), ETW23_22300.
- (S)-Methylmalonate semialdehyde <=> Propanoyl-CoA. (S)-Methylmalonate semialdehyde + CoA + NAD+ <=> Propanoyl-CoA + CO2 + NADH + H+ (R00935, EC 1.2.1.27). Catalysed by malonate-semialdehyde dehydrogenase (acetylating) / methylmalonate-semialdehyde dehydrogenase: ETW23_09920.
- (S)-Methylmalonate semialdehyde <=> Methylmalonate. (S)-Methylmalonate semialdehyde + NAD+ + H2O <=> Methylmalonate + NADH + H+ (R03869, EC 1.2.1.3). Catalysed by aldehyde dehydrogenase (NAD+): ETW23_15515, ETW23_19150, ETW23_19200, ETW23_21270, ETW23_22590, ETW23_22675.
- D-Phenylalanine <=> Phenylpyruvate. D-Phenylalanine + H2O + Quinone <=> Phenylpyruvate + Ammonia + Hydroquinone (R01374, EC 1.4.5.1). Catalysed by D-amino-acid dehydrogenase: ETW23_04975, ETW23_22750.
- Phenylpyruvate <=> 2-Hydroxyphenylacetate. Phenylpyruvate + Oxygen <=> 2-Hydroxyphenylacetate + CO2 (R01372, EC 1.13.11.27). Catalysed by 4-hydroxyphenylpyruvate dioxygenase: hppD.
- D-Phenylalanine <=> Phenylpyruvate. D-Phenylalanine + 2-Oxoglutarate <=> Phenylpyruvate + D-Glutamate (R01582, EC 2.6.1.21). Catalysed by D-alanine transaminase: ETW23_17055.
- 2-Phenylacetamide <=> Phenylacetic acid. 2-Phenylacetamide + H2O <=> Phenylacetic acid + Ammonia (R02540, EC 3.5.1.4). Catalysed by amidase: ETW23_06125.
- Benzene-1,2,4-triol <=> 2-Maleylacetate. Benzene-1,2,4-triol + Oxygen <=> 2-Maleylacetate (R03891, EC 1.13.11.37). Catalysed by hydroxyquinol 1,2-dioxygenase: ETW23_02860.
- Benzene-1,2,4-triol <=> 3-Hydroxy-cis,cis-muconate. Benzene-1,2,4-triol + Oxygen <=> 3-Hydroxy-cis,cis-muconate (R04061, EC 1.13.11.37). Catalysed by hydroxyquinol 1,2-dioxygenase: ETW23_02860.
- 3-Fumarylpyruvate <=> Fumarate + Pyruvate. 3-Fumarylpyruvate + H2O <=> Fumarate + Pyruvate (R01085, EC 3.7.1.20). Catalysed by fumarylpyruvate hydrolase: ETW23_20770.
- L-Phenylalanine <=> Phenethylamine. L-Phenylalanine <=> Phenethylamine + CO2 (R00699, EC 4.1.1.28). Catalysed by aromatic-L-amino-acid/L-tryptophan decarboxylase: ETW23_00040, ETW23_12250.
- Itaconate <=> Itaconyl-CoA. ATP + Itaconate + CoA <=> ADP + Orthophosphate + Itaconyl-CoA (R02404, EC 6.2.1.5). Catalysed by succinyl-CoA synthetase alpha subunit: sucD; succinyl-CoA synthetase beta subunit: ETW23_16100.
- GTP <=> GMP. GTP + H2O <=> GMP + Diphosphate (R00426, EC 3.6.1.9). Catalysed by nucleoside triphosphate diphosphatase: ETW23_11510.
- GTP <=> Guanosine 3'-diphosphate 5'-triphosphate. ATP + GTP <=> AMP + Guanosine 3'-diphosphate 5'-triphosphate (R00429, EC 2.7.6.5). Catalysed by GTP diphosphokinase / guanosine-3',5'-bis(diphosphate) 3'-diphosphatase: ETW23_18115.
- Guanosine 3'-diphosphate 5'-triphosphate <=> Guanosine 3',5'-bis(diphosphate). Guanosine 3'-diphosphate 5'-triphosphate + H2O <=> Guanosine 3',5'-bis(diphosphate) + Orthophosphate (R03409, EC 3.6.1.11, 3.6.1.40). Catalysed by exopolyphosphatase / guanosine-5'-triphosphate,3'-diphosphate pyrophosphatase: ETW23_09755, ETW23_12345.
- Guanosine 3',5'-bis(diphosphate) <=> GDP. Guanosine 3',5'-bis(diphosphate) + H2O <=> GDP + Diphosphate (R00336, EC 3.1.7.2). Catalysed by GTP diphosphokinase / guanosine-3',5'-bis(diphosphate) 3'-diphosphatase: ETW23_18115.
- GDP <=> GTP. GTP + Pyruvate <=> GDP + Phosphoenolpyruvate (R00430, EC 2.7.1.40). Catalysed by pyruvate kinase: pyk.
- GTP <=> 3',5'-Cyclic GMP. GTP <=> 3',5'-Cyclic GMP + Diphosphate (R00434, EC 4.6.1.1). Catalysed by adenylate cyclase: ETW23_08895, ETW23_12025, ETW23_13585, ETW23_17130, ETW23_18410, ETW23_20845, ETW23_20875.
- Guanine <=> GMP. GMP + Diphosphate <=> Guanine + 5-Phospho-alpha-D-ribose 1-diphosphate (R01229, EC 2.4.2.22, 2.4.2.8). Catalysed by hypoxanthine phosphoribosyltransferase: hpt (ETW23_08990); xanthine phosphoribosyltransferase: ETW23_10145.
- Xanthine <=> Xanthosine 5'-phosphate. Xanthosine 5'-phosphate + Diphosphate <=> Xanthine + 5-Phospho-alpha-D-ribose 1-diphosphate (R02142, EC 2.4.2.22, 2.4.2.8). Catalysed by hypoxanthine phosphoribosyltransferase: hpt; xanthine phosphoribosyltransferase: ETW23_10145.
- Xanthosine 5'-phosphate <=> Xanthosine. Xanthosine 5'-phosphate + H2O <=> Xanthosine + Orthophosphate (R02719, EC 3.1.3.5). Catalysed by 5'/3'-nucleotidase: surE; 5'-nucleotidase / UDP-sugar diphosphatase: ETW23_08185.
- Xanthosine <=> Xanthine. Xanthosine + Orthophosphate <=> Xanthine + alpha-D-Ribose 1-phosphate (R02297, EC 2.4.2.1). Catalysed by purine-nucleoside phosphorylase: deoD.
- dGTP <=> dGMP. dGTP + H2O <=> dGMP + Diphosphate (R01855, EC 3.6.1.-). Catalysed by XTP/dITP diphosphohydrolase: rdgB (ETW23_20220).
- dGTP <=> Deoxyguanosine. dGTP + H2O <=> Deoxyguanosine + Triphosphate (R01856, EC 3.1.5.1). Catalysed by dGTPase: ETW23_11725, dgt (ETW23_18035).
- Deoxyguanosine <=> dGMP. dGMP + H2O <=> Deoxyguanosine + Orthophosphate (R01968, EC 3.1.3.5, 3.1.3.89). Catalysed by 5'/3'-nucleotidase: surE; 5'-nucleotidase: ETW23_20040; 5'-nucleotidase / UDP-sugar diphosphatase: ETW23_08185.
- Deoxyguanosine <=> Guanine. Deoxyguanosine + Orthophosphate <=> Guanine + 2-Deoxy-D-ribose 1-phosphate (R01969, EC 2.4.2.1). Catalysed by purine-nucleoside phosphorylase: deoD.
- Dihydrofolate <=> Folate. Dihydrofolate + NAD+ <=> Folate + NADH + H+ (R02235, EC 1.5.1.3). Catalysed by dihydrofolate reductase: ETW23_12125.
- Folate <=> Tetrahydrofolate. Tetrahydrofolate + 2 NAD+ <=> Folate + 2 NADH + 2 H+ (R00937, EC 1.5.1.3). Catalysed by dihydrofolate reductase: ETW23_12125.
- Folinic acid <=> 5,10-Methenyltetrahydrofolate. ATP + Folinic acid + H+ <=> ADP + Orthophosphate + 5,10-Methenyltetrahydrofolate (R02301, EC 6.3.3.2). Catalysed by 5-formyltetrahydrofolate cyclo-ligase: ETW23_12560.
- Tetrahydrofolate <=> 10-Formyltetrahydrofolate. L-Methionyl-tRNA + 10-Formyltetrahydrofolate <=> Tetrahydrofolate + N-Formylmethionyl-tRNA (R03940, EC 2.1.2.9). Catalysed by methionyl-tRNA formyltransferase: ETW23_18175.
- Tetrahydrofolate <=> 5,10-Methenyltetrahydrofolate. 5'-Phosphoribosylglycinamide + 5,10-Methenyltetrahydrofolate + H2O <=> 5'-Phosphoribosyl-N-formylglycinamide + Tetrahydrofolate (R04326, EC 2.1.2.2). Catalysed by phosphoribosylglycinamide formyltransferase 1: ETW23_11240.
- Folate <=> Tetrahydrofolate. Tetrahydrofolate + 2 NADP+ <=> Folate + 2 NADPH + 2 H+ (R00940, EC 1.5.1.3). Catalysed by dihydrofolate reductase: ETW23_12125.
- Dihydrofolate <=> Folate. Dihydrofolate + NADP+ <=> Folate + NADPH + H+ (R02236, EC 1.5.1.3). Catalysed by dihydrofolate reductase: ETW23_12125.
- L-Methionine <=> Methanethiol. O-Acetyl-L-homoserine + Methanethiol <=> L-Methionine + Acetate (R00651, EC 2.5.1.49). Catalysed by O-acetylhomoserine (thiol)-lyase: ETW23_05750.
- Thiosulfate <=> Sulfite. Thiosulfate + Cyanide ion <=> Sulfite + Thiocyanate (R01931, EC 2.8.1.1). Catalysed by thiosulfate/3-mercaptopyruvate sulfurtransferase: sseA.
- AMP <=> Adenine. AMP + H2O <=> Adenine + D-Ribose 5-phosphate (R00182, EC 3.2.2.4). Catalysed by AMP nucleosidase: ETW23_19805.
- Adenosine <=> Adenine. Adenosine + Orthophosphate <=> Adenine + alpha-D-Ribose 1-phosphate (R01561, EC 2.4.2.1). Catalysed by purine-nucleoside phosphorylase: deoD; purine-nucleoside/S-methyl-5'-thioadenosine phosphorylase / adenosine deaminase: pgeF.
- AMP <=> Adenine. AMP + Diphosphate <=> Adenine + 5-Phospho-alpha-D-ribose 1-diphosphate (R00190, EC 2.4.2.7). Catalysed by adenine phosphoribosyltransferase: ETW23_04715.
- ATP <=> AMP. ATP + H2O <=> AMP + Diphosphate (R00087, EC 3.6.1.9). Catalysed by nucleoside triphosphate diphosphatase: ETW23_11510.
- ATP <=> 3',5'-Cyclic AMP. ATP <=> 3',5'-Cyclic AMP + Diphosphate (R00089, EC 4.6.1.1). Catalysed by adenylate cyclase: ETW23_08895, ETW23_12025, ETW23_13585, ETW23_17130, ETW23_18410, ETW23_20845, ETW23_20875.
- 3',5'-Cyclic AMP <=> AMP. 3',5'-Cyclic AMP + H2O <=> AMP (R00191, EC 3.1.4.53). Catalysed by 3',5'-cyclic-AMP phosphodiesterase: ETW23_07460.
- dATP <=> dADP. dATP + Pyruvate <=> dADP + Phosphoenolpyruvate (R01138, EC 2.7.1.40). Catalysed by pyruvate kinase: pyk.
- dADP <=> dAMP. ATP + dAMP <=> ADP + dADP (R01547, EC 2.7.4.3). Catalysed by adenylate kinase: ETW23_08655, ETW23_17680.
- dAMP <=> Deoxyadenosine. dAMP + H2O <=> Deoxyadenosine + Orthophosphate (R02088, EC 3.1.3.5, 3.1.3.89). Catalysed by 5'/3'-nucleotidase: surE; 5'-nucleotidase: ETW23_20040; 5'-nucleotidase / UDP-sugar diphosphatase: ETW23_08185.
- Deoxyadenosine <=> Adenine. Deoxyadenosine + Orthophosphate <=> Adenine + 2-Deoxy-D-ribose 1-phosphate (R02557, EC 2.4.2.1). Catalysed by purine-nucleoside phosphorylase: deoD.
- Sulfite <=> Sulfate. Sulfite + Quinone + H2O <=> Sulfate + Hydroquinone (R11487, EC 1.8.5.6). Catalysed by sulfite dehydrogenase (quinone) subunit SoeC: ETW23_02385.
- L-Methionine <=> Methanethiol. L-Methionine + H2O <=> Methanethiol + Ammonia + 2-Oxobutanoate (R00654, EC 4.4.1.11). Catalysed by methionine-gamma-lyase: ETW23_22365.
- L-Methionine <=> L-Methionine S-oxide. L-Methionine + Thioredoxin disulfide + H2O <=> L-Methionine S-oxide + Thioredoxin (R02025, EC 1.8.4.14). Catalysed by L-methionine (R)-S-oxide reductase: ETW23_21100.
